Selenocompound metabolism in Eggerthella sp. 51 9 & CAG:209 (metagenomic species pangenome msp_0800)
Subsystem of Gut microbiome atlas model msp_0800, a genome-scale metabolic model of Eggerthella sp. 51 9 & CAG:209 (metagenomic species pangenome msp_0800). It holds 3 reactions.
The model file names no subsystems; reactions are grouped by the subsystem or pathway that their identifiers have in BiGG, VMH, KEGG or MetaCyc, so a group may be only a fragment of its pathway.

1. Hydrogen selenide:NADP+ oxidoreductase, EC 1.8.1.-
   3 NADPH + 3 H+ + Selenite => 3 H2O + 3 NADP + Selenide  (cytosol)

2. ATP:selenide, water phosphotransferase, EC 2.7.9.3
   H2O + ATP + Selenide <=> Phosphate + AMP + 2 H+ + Selenophosphate  (cytosol)

3. selenocysteine synthase, EC 2.9.1.1
   2 H+ + Selenophosphate + L-Seryl-tRNA(Sec) <=> Phosphate + L-Selenocysteinyl-tRNA(Sec)  (cytosol)